One subsystem of 33031.0 (lanl/friendlyNets), a genome-scale metabolic model of Peptoniphilus lacrimalis: 8 reactions and 5 genes.
The model file names no subsystems; reactions are grouped by the subsystem or pathway that their identifiers have in BiGG, VMH, KEGG or MetaCyc, so a group may be only a fragment of its pathway.

- NADP + UDP-MurNAc <-> UDP-N-acetylglucosamine enolpyruvate + NADPH + H+ in the cytosol. UDP-N-acetylmuramate:NADP+ oxidoreductase (EC 1.1.1.158, 1.3.1.98), encoded by SUB56312.1.
- D-Glucosamine1-phosphate + Acetyl-CoA -> N-Acetyl-D-glucosamine1-phosphate + CoA + H+ in the cytosol. Acetyl-CoA:D-glucosamine-1-phosphate N-acetyltransferase (EC 2.3.1.157), encoded by SUB56336.1 and SUB56336.1.
- UTP + N-Acetyl-D-glucosamine1-phosphate -> PPi + UDP-N-acetylglucosamine in the cytosol. UTP:N-acetyl-alpha-D-glucosamine-1-phosphate uridylyltransferase (EC 2.7.7.23), encoded by SUB56336.1 and SUB56336.1.
- H2O + UDP-N-acetylglucosamine -> N-Acetyl-D-mannosamine + UDP in the cytosol. UDP-N-acetyl-D-glucosamine 2-epimerase (EC 3.2.1.183, 5.1.3.14), encoded by SUB56459.1.
- UDP-N-acetylglucosamine <-> UDP-N-acetyl-D-mannosamine in the cytosol. UDP-N-acetyl-D-glucosamine 2-epimerase (EC 5.1.3.14), encoded by SUB56459.1.
- UDP-N-acetylglucosamine + Phosphoenolpyruvate -> Phosphate + UDP-N-acetylglucosamine enolpyruvate in the cytosol. Phosphoenolpyruvate:UDP-N-acetyl-D-glucosamine 1-carboxyvinyl-transferase (EC 2.5.1.7), encoded by SUB56640.1.
- UDP-N-acetylglucosamine -> UDP-N-acetyl-D-galactosamine in the cytosol. UDP-N-acetyl-D-glucosamine 4-epimerase (EC 5.1.3.2, 5.1.3.7), no gene assigned.
- D-Glucosamine1-phosphate <-> D-Glucosamine phosphate in the cytosol. D-Glucosamine 1-phosphate 1,6-phosphomutase (EC 5.4.2.10), encoded by SUB57016.1.

Subsystem: Amino sugar and nucleotide sugar metabolism